# Glycerolipid metabolism - Streptomyces sp. ICC4
KEGG pathway stic00561
Organism: Streptomyces sp. ICC4 (Prokaryotes > Bacteria > Actinomycetota > Streptomyces)
Genes are placed on KEGG's reference pathway by orthology. The organism may not use every step.
Only part of this genome's gene assignments is listed here.
Class: Metabolism > Lipid metabolism

## Reactions
- 1-Acyl-sn-glycerol 3-phosphate => Phosphatidate. Phosphatidate + CoA <=> 1-Acyl-sn-glycerol 3-phosphate + Acyl-CoA (R02241, EC 2.3.1.51). Catalysed by 1-acyl-sn-glycerol-3-phosphate acyltransferase: DRB89_02490, DRB89_05145, DRB89_23875, DRB89_37750.
- sn-Glycerol 3-phosphate => Glycerol. sn-Glycerol 3-phosphate + H2O <=> Glycerol + Orthophosphate (R00841, EC 3.1.3.21). Catalysed by glycerol-1-phosphatase: DRB89_32850.
- Glycerol => sn-Glycerol 3-phosphate. ATP + Glycerol <=> ADP + sn-Glycerol 3-phosphate (R00847, EC 2.7.1.30). Catalysed by glycerol kinase: glpK (DRB89_27585).
- 1,2-Diacyl-sn-glycerol => Phosphatidate. ATP + 1,2-Diacyl-sn-glycerol <=> ADP + Phosphatidate (R02240, EC 2.7.1.107). Catalysed by diacylglycerol kinase (ATP): DRB89_37575.
- Glycerol <=> Glycerone. Glycerol + NAD+ <=> Glycerone + NADH + H+ (R01034, EC 1.1.1.6). Catalysed by glycerol dehydrogenase: DRB89_32375.
- Glycerone => Glycerone phosphate. Phosphoenolpyruvate + Glycerone <=> Pyruvate + Glycerone phosphate (R01012, EC 2.7.1.121). Catalysed by phosphoenolpyruvate---glycerone phosphotransferase subunit DhaK: DRB89_32370; phosphoenolpyruvate---glycerone phosphotransferase subunit DhaL: dhaL (DRB89_33775).
- D-Glyceraldehyde <=> D-Glycerate. D-Glyceraldehyde + NAD+ + H2O <=> D-Glycerate + NADH + H+ (R01752, EC 1.2.1.3). Catalysed by aldehyde dehydrogenase (NAD+): DRB89_20115, DRB89_21565, DRB89_25940, DRB89_35360, DRB89_39040.
- D-Glycerate => 2-Phospho-D-glycerate. D-Glycerate + ATP <=> 2-Phospho-D-glycerate + ADP (R08572, EC 2.7.1.165). Catalysed by glycerate 2-kinase: DRB89_24615.
- Glycerol <=> D-Glyceraldehyde. Glycerol + NADP+ <=> D-Glyceraldehyde + NADPH + H+ (R01041, EC 1.1.1.2). Catalysed by alcohol dehydrogenase (NADP+): DRB89_12855.
